blankName (saracardoso/Metabolic_Models): Fatty acid activation (cytosolic)
Organism: Homo sapiens
67 reactions and 17 genes.

- AMP + butyryl-CoA + PPi ⇌ ATP + butyrate + CoA in the cytosol. MAR00156 (EC 6.2.1.2), encoded by ACSM3 or ACSM2B or ACSM1 or ACSM5 or ACSM2A or ACSM4.
- AMP + pentanoyl-CoA + PPi ⇌ ATP + CoA + valeric acid in the cytosol. MAR00165 (EC 6.2.1.2), encoded by ACSM3 or ACSM2B or ACSM1 or ACSM5 or ACSM2A or ACSM4.
- AMP + hexanoyl-CoA + PPi ⇌ ATP + CoA + hexanoic acid in the cytosol. MAR00168 (EC 6.2.1.2), encoded by ACSM3 or ACSM2B or ACSM1 or ACSM5 or ACSM2A or ACSM4.
- AMP + heptanoyl-CoA + PPi → ATP + CoA + heptylic acid in the cytosol. MAR00171 (EC 6.2.1.2), encoded by ACSM3 or ACSM2B or ACSM1 or ACSM5 or ACSM2A or ACSM4. Closed in the default model.
- AMP + octanoyl-CoA + PPi ⇌ ATP + CoA + octanoic acid in the cytosol. MAR00174 (EC 6.2.1.2), encoded by ACSM3 or ACSM2B or ACSM1 or ACSM5 or ACSM2A or ACSM4.
- AMP + nonanoyl-CoA + PPi → ATP + CoA + nonanoic acid in the cytosol. MAR00177 (EC 6.2.1.2), encoded by ACSM3 or ACSM2B or ACSM1 or ACSM5 or ACSM2A or ACSM4. Closed in the default model.
- AMP + decanoyl-CoA + PPi ⇌ ATP + CoA + decanoic acid in the cytosol. MAR00180 (EC 6.2.1.2), encoded by ACSM3 or ACSM2B or ACSM1 or ACSM5 or ACSM2A or ACSM4.
- AMP + PPi + undecanoyl-CoA → ATP + CoA + undecylic acid in the cytosol. MAR00184 (EC 6.2.1.2), encoded by ACSM3 or ACSM2B or ACSM1 or ACSM5 or ACSM2A or ACSM4. Closed in the default model.
- AMP + lauroyl-CoA + PPi ⇌ ATP + CoA + lauric acid in the cytosol. MAR00188 (EC 6.2.1.3), encoded by ACSL4 or ACSBG1 or ACSL3 or ACSBG2 or SLC27A2 or ACSL1 or ACSL6 or ACSL5 or MEIKIN.
- AMP + PPi + tridecanoyl-CoA ⇌ ATP + CoA + tridecylic acid in the cytosol. MAR00192 (EC 6.2.1.3), encoded by ACSL4 or ACSBG1 or ACSL3 or ACSBG2 or SLC27A2 or ACSL1 or ACSL6 or ACSL5 or MEIKIN.
- AMP + myristoyl-CoA + PPi ⇌ ATP + CoA + myristic acid in the cytosol. MAR00196 (EC 6.2.1.3), encoded by ACSL4 or ACSBG1 or ACSL3 or ACSBG2 or SLC27A2 or ACSL1 or ACSL6 or ACSL5 or MEIKIN.
- (9E)-tetradecenoic acid + ATP + CoA ⇌ (9E)-tetradecenoyl-CoA + AMP + PPi in the cytosol. MAR00200 (EC 6.2.1.3), encoded by ACSL4 or ACSBG1 or ACSL3 or ACSBG2 or SLC27A2 or ACSL1 or ACSL6 or ACSL5 or MEIKIN.
- (7Z)-tetradecenoic acid + ATP + CoA ⇌ (7Z)-tetradecenoyl-CoA + AMP + PPi in the cytosol. MAR00204 (EC 6.2.1.3), encoded by ACSL4 or ACSBG1 or ACSL3 or ACSBG2 or SLC27A2 or ACSL1 or ACSL6 or ACSL5 or MEIKIN.
- 5-tetradecenoyl-CoA + AMP + PPi ⇌ ATP + CoA + physeteric acid in the cytosol. MAR00209 (EC 6.2.1.3), encoded by ACSL4 or ACSBG1 or ACSL3 or ACSBG2 or SLC27A2 or ACSL1 or ACSL6 or ACSL5 or MEIKIN.
- AMP + pentadecanoyl-CoA + PPi ⇌ ATP + CoA + pentadecylic acid in the cytosol. MAR00213 (EC 6.2.1.3), encoded by ACSL4 or ACSBG1 or ACSL3 or ACSBG2 or SLC27A2 or ACSL1 or ACSL6 or ACSL5 or MEIKIN.
- AMP + palmitoyl-CoA + PPi ⇌ ATP + CoA + palmitate in the cytosol. MAR00217 (EC 6.2.1.3), encoded by ACSL4 or ACSBG1 or ACSL3 or ACSBG2 or SLC27A2 or ACSL1 or ACSL6 or ACSL5 or MEIKIN. PMID 8584017, 10548543, 17379924, 17681178, 10548543.
- AMP + palmitoleoyl-CoA + PPi → ATP + CoA + palmitolate in the cytosol. MAR00226 (EC 6.2.1.3), encoded by ACSL4 or ACSBG1 or ACSL3 or ACSBG2 or SLC27A2 or ACSL1 or ACSL6 or ACSL5 or MEIKIN. PMID 8584017, 9784915, 10479480. Closed in the default model.
- 7-hexadecenoyl-CoA + AMP + PPi ⇌ 7-palmitoleic acid + ATP + CoA in the cytosol. MAR00233 (EC 6.2.1.3), encoded by ACSL4 or ACSBG1 or ACSL3 or ACSBG2 or SLC27A2 or ACSL1 or ACSL6 or ACSL5 or MEIKIN.
- AMP + heptadecanoyl-CoA + PPi ⇌ ATP + CoA + margaric acid in the cytosol. MAR00237 (EC 6.2.1.3), encoded by ACSL4 or ACSBG1 or ACSL3 or ACSBG2 or SLC27A2 or ACSL1 or ACSL6 or ACSL5 or MEIKIN.
- (10Z)-heptadecenoic acid + ATP + CoA ⇌ (10Z)-heptadecenoyl-CoA + AMP + PPi in the cytosol. MAR00241 (EC 6.2.1.3), encoded by ACSL4 or ACSBG1 or ACSL3 or ACSBG2 or SLC27A2 or ACSL1 or ACSL6 or ACSL5 or MEIKIN.
- 9-heptadecenoyl-CoA + AMP + PPi ⇌ 9-heptadecylenic acid + ATP + CoA in the cytosol. MAR00245 (EC 6.2.1.3), encoded by ACSL4 or ACSBG1 or ACSL3 or ACSBG2 or SLC27A2 or ACSL1 or ACSL6 or ACSL5 or MEIKIN.
- AMP + PPi + stearoyl-CoA ⇌ ATP + CoA + stearate in the cytosol. MAR00249 (EC 6.2.1.3), encoded by ACSL4 or ACSBG1 or ACOT2 or ACSL3 or ACSBG2 or SLC27A2 or ACSL1 or ACSL6 or ACOT4 or ACSL5 or MEIKIN. PMID 8584017.
- (13Z)-octadecenoic acid + ATP + CoA ⇌ (13Z)-octadecenoyl-CoA + AMP + PPi in the cytosol. MAR00255 (EC 6.2.1.3), encoded by ACSL4 or ACSBG1 or ACSL3 or ACSBG2 or SLC27A2 or ACSL1 or ACSL6 or ACSL5 or MEIKIN.
- (13Z)-octadecenoyl-CoA + AMP + PPi ⇌ (7Z)-octadecenoic acid + ATP + CoA in the cytosol. MAR00271 (EC 6.2.1.3), encoded by ACSL4 or ACSBG1 or ACSL3 or ACSBG2 or SLC27A2 or ACSL1 or ACSL6 or ACSL5 or MEIKIN.
- AMP + cis-vaccenoyl-CoA + PPi ⇌ ATP + cis-vaccenic acid + CoA in the cytosol. MAR00259 (EC 6.2.1.3), encoded by ACSL4 or ACSBG1 or ACSL3 or ACSBG2 or SLC27A2 or ACSL1 or ACSL6 or ACSL5 or MEIKIN.
- ATP + CoA + oleate → AMP + oleoyl-CoA + PPi in the cytosol. MAR00263 (EC 6.2.1.3), encoded by ACSL4 or ACSBG1 or ACSL3 or ACSBG2 or SLC27A2 or ACSL1 or ACSL6 or ACSL5 or MEIKIN. PMID 8584017.
- (9E)-octadecenoyl-CoA + AMP + PPi → ATP + CoA + elaidate in the cytosol. MAR00267 (EC 6.2.1.3), encoded by ACSL4 or ACSBG1 or ACSL3 or ACSBG2 or SLC27A2 or ACSL1 or ACSL6 or ACSL5 or MEIKIN. Closed in the default model.
- (6Z,9Z)-octadecadienoic acid + ATP + CoA ⇌ (6Z,9Z)-octadecadienoyl-CoA + AMP + PPi in the cytosol. MAR00275 (EC 6.2.1.3), encoded by ACSL4 or ACSBG1 or ACSL3 or ACSBG2 or SLC27A2 or ACSL1 or ACSL6 or ACSL5 or MEIKIN.
- AMP + nonadecanoyl-CoA + PPi ⇌ ATP + CoA + nonadecylic acid in the cytosol. MAR00279 (EC 6.2.1.3), encoded by ACSL4 or ACSBG1 or ACSL3 or ACSBG2 or SLC27A2 or ACSL1 or ACSL6 or ACSL5 or MEIKIN.
- AMP + eicosanoyl-CoA + PPi ⇌ ATP + CoA + eicosanoate in the cytosol. MAR00283 (EC 6.2.1.3), encoded by ACSL4 or ACSBG1 or ACSL3 or ACSBG2 or SLC27A2 or ACSL1 or ACSL6 or ACSL5 or MEIKIN.
- (13Z)-eicosenoic acid + ATP + CoA ⇌ (13Z)-eicosenoyl-CoA + AMP + PPi in the cytosol. MAR00289 (EC 6.2.1.3), encoded by ACSL4 or ACSBG1 or ACSL3 or ACSBG2 or SLC27A2 or ACSL1 or ACSL6 or ACSL5 or MEIKIN.
- (11Z)-eicosenoyl-CoA + AMP + PPi ⇌ ATP + cis-gondoic acid + CoA in the cytosol. MAR00293 (EC 6.2.1.3), encoded by ACSL4 or ACSBG1 or ACSL3 or ACSBG2 or SLC27A2 or ACSL1 or ACSL6 or ACSL5 or MEIKIN.
- 9-eicosenoic acid + ATP + CoA ⇌ 9-eicosenoyl-CoA + AMP + PPi in the cytosol. MAR00297 (EC 6.2.1.3), encoded by ACSL4 or ACSBG1 or ACSL3 or ACSBG2 or SLC27A2 or ACSL1 or ACSL6 or ACSL5 or MEIKIN.
- (8Z,11Z)-eicosadienoyl-CoA + AMP + PPi ⇌ 8,11-eicosadienoic acid + ATP + CoA in the cytosol. MAR00301 (EC 6.2.1.3), encoded by ACSL4 or ACSBG1 or ACSL3 or ACSBG2 or SLC27A2 or ACSL1 or ACSL6 or ACSL5 or MEIKIN.
- (5Z,8Z,11Z)-eicosatrienoyl-CoA + AMP + PPi ⇌ ATP + CoA + mead acid in the cytosol. MAR00305 (EC 6.2.1.3), encoded by ACSL4 or ACSBG1 or ACSL3 or ACSBG2 or SLC27A2 or ACSL1 or ACSL6 or ACSL5 or MEIKIN.
- AMP + heneicosanoyl-CoA + PPi ⇌ ATP + CoA + henicosanoic acid in the cytosol. MAR00309 (EC 6.2.1.3), encoded by ACSL4 or ACSBG1 or ACSL3 or ACSBG2 or SLC27A2 or ACSL1 or ACSL6 or ACSL5 or MEIKIN.
- AMP + docosanoyl-CoA + PPi ⇌ ATP + behenic acid + CoA in the cytosol. MAR00313 (EC 6.2.1.3), encoded by ACSL4 or ACSBG1 or ACSL3 or ACSBG2 or SLC27A2 or ACSL1 or ACSL6 or ACSL5 or MEIKIN.
- (13Z)-docosenoyl-CoA + AMP + PPi ⇌ ATP + cis-erucic acid + CoA in the cytosol. MAR00319 (EC 6.2.1.3), encoded by ACSL4 or ACSBG1 or ACSL3 or ACSBG2 or SLC27A2 or ACSL1 or ACSL6 or ACSL5 or MEIKIN.
- (11Z)-docosenoyl-CoA + AMP + PPi ⇌ ATP + cis-cetoleic acid + CoA in the cytosol. MAR00323 (EC 6.2.1.3), encoded by ACSL4 or ACSBG1 or ACSL3 or ACSBG2 or SLC27A2 or ACSL1 or ACSL6 or ACSL5 or MEIKIN.
- AMP + PPi + tricosanoyl-CoA ⇌ ATP + CoA + tricosanoic acid in the cytosol. MAR00327 (EC 6.2.1.3), encoded by ACSL4 or ACSBG1 or ACSL3 or ACSBG2 or SLC27A2 or ACSL1 or ACSL6 or ACSL5 or MEIKIN.
- AMP + PPi + tetracosanoyl-CoA ⇌ ATP + CoA + lignocerate in the cytosol. MAR00331 (EC 6.2.1.3), encoded by ACSL4 or ACSBG1 or ACSL3 or ACSBG2 or SLC27A2 or ACSL1 or ACSL6 or ACSL5 or MEIKIN.
- (15Z)-tetracosenoyl-CoA + AMP + PPi ⇌ ATP + CoA + nervonic acid in the cytosol. MAR00337 (EC 6.2.1.3), encoded by ACSL4 or ACSBG1 or ACSL3 or ACSBG2 or SLC27A2 or ACSL1 or ACSL6 or ACSL5 or MEIKIN.
- AMP + hexacosanoyl-CoA + PPi ⇌ ATP + cerotic acid + CoA in the cytosol. MAR00341 (EC 6.2.1.3), encoded by ACSL4 or ACSBG1 or ACSL3 or ACSBG2 or SLC27A2 or ACSL1 or ACSL6 or ACSL5 or MEIKIN.
- AMP + hexacosenoyl-CoA + PPi ⇌ ATP + CoA + ximenic acid in the cytosol. MAR00345 (EC 6.2.1.3), encoded by ACSL4 or ACSBG1 or ACSL3 or ACSBG2 or SLC27A2 or ACSL1 or ACSL6 or ACSL5 or MEIKIN.
- AMP + linolenoyl-CoA + PPi ⇌ ATP + CoA + linolenate in the cytosol. MAR00349 (EC 6.2.1.3), encoded by ACSL4 or ACSBG1 or ACSL3 or ACSBG2 or SLC27A2 or ACSL1 or ACSL6 or ACSL5 or MEIKIN.
- (6Z,9Z,12Z,15Z)-octadecatetraenoyl-CoA + AMP + PPi ⇌ ATP + CoA + stearidonic acid in the cytosol. MAR00353 (EC 6.2.1.3), encoded by ACSL4 or ACSBG1 or ACSL3 or ACSBG2 or SLC27A2 or ACSL1 or ACSL6 or ACSL5 or MEIKIN.
- (8Z,11Z,14Z,17Z)-eicosatetraenoyl-CoA + AMP + PPi ⇌ ATP + CoA + omega-3-arachidonic acid in the cytosol. MAR00357 (EC 6.2.1.3), encoded by ACSL4 or ACSBG1 or ACSL3 or ACSBG2 or SLC27A2 or ACSL1 or ACSL6 or ACSL5 or MEIKIN.
- (5Z,8Z,11Z,14Z,17Z)-eicosapentaenoyl-CoA + AMP + PPi ⇌ ATP + CoA + EPA in the cytosol. MAR00361 (EC 6.2.1.3), encoded by ACSL4 or ACSBG1 or ACSL3 or ACSBG2 or SLC27A2 or ACSL1 or ACSL6 or ACSL5 or MEIKIN. PMID 10479480, 9784915, 10479480, 9784915.
- (7Z,10Z,13Z,16Z,19Z)-docosapentaenoyl-CoA + AMP + PPi ⇌ ATP + CoA + DPA in the cytosol. MAR00365 (EC 6.2.1.3), encoded by ACSL4 or ACSBG1 or ACSL3 or ACSBG2 or SLC27A2 or ACSL1 or ACSL6 or ACSL5 or MEIKIN.
- (9Z,12Z,15Z,18Z,21Z)-TPA + ATP + CoA ⇌ (9Z,12Z,15Z,18Z,21Z)-tetracosapentaenoyl-CoA + AMP + PPi in the cytosol. MAR00369 (EC 6.2.1.3), encoded by ACSL4 or ACSBG1 or ACSL3 or ACSBG2 or SLC27A2 or ACSL1 or ACSL6 or ACSL5 or MEIKIN.
- (6Z,9Z,12Z,15Z,18Z,21Z)-THA + ATP + CoA ⇌ (6Z,9Z,12Z,15Z,18Z,21Z)-tetracosahexaenoyl-CoA + AMP + PPi in the cytosol. MAR00373 (EC 6.2.1.3), encoded by ACSL4 or ACSBG1 or ACSL3 or ACSBG2 or SLC27A2 or ACSL1 or ACSL6 or ACSL5 or MEIKIN. PMID 9784915, 9784915.
- (4Z,7Z,10Z,13Z,16Z,19Z)-docosahexaenoyl-CoA + AMP + PPi ⇌ ATP + CoA + DHA in the cytosol. MAR00377 (EC 6.2.1.3), encoded by ACSL4 or ACSBG1 or ACSL3 or ACSBG2 or SLC27A2 or ACSL1 or ACSL6 or ACSL5 or MEIKIN.
- (11Z,14Z,17Z)-eicosatrienoic acid + ATP + CoA ⇌ (11Z,14Z,17Z)-eicosatrienoyl-CoA + AMP + PPi in the cytosol. MAR00381 (EC 6.2.1.3), encoded by ACSL4 or ACSBG1 or ACSL3 or ACSBG2 or SLC27A2 or ACSL1 or ACSL6 or ACSL5 or MEIKIN.
- 13,16,19-docosatrienoic acid + ATP + CoA ⇌ 13,16,19-docosatrienoyl-CoA + AMP + PPi in the cytosol. MAR00385 (EC 6.2.1.3), encoded by ACSL4 or ACSBG1 or ACSL3 or ACSBG2 or SLC27A2 or ACSL1 or ACSL6 or ACSL5 or MEIKIN.
- 10,13,16,19-docosatetraenoic acid + ATP + CoA ⇌ 10,13,16,19-docosatetraenoyl-CoA + AMP + PPi in the cytosol. MAR00389 (EC 6.2.1.3), encoded by ACSL4 or ACSBG1 or ACSL3 or ACSBG2 or SLC27A2 or ACSL1 or ACSL6 or ACSL5 or MEIKIN.
- 12,15,18,21-tetracosatetraenoic acid + ATP + CoA ⇌ 12,15,18,21-tetracosatetraenoyl-CoA + AMP + PPi in the cytosol. MAR00393 (EC 6.2.1.3), encoded by ACSL4 or ACSBG1 or ACSL3 or ACSBG2 or SLC27A2 or ACSL1 or ACSL6 or ACSL5 or MEIKIN.
- AMP + linoleoyl-CoA + PPi ⇌ ATP + CoA + linoleate in the cytosol. MAR00397 (EC 6.2.1.3), encoded by ACSL4 or ACSBG1 or ACSL3 or ACSBG2 or SLC27A2 or ACSL1 or ACSL6 or ACSL5 or MEIKIN. PMID 8584017.
- AMP + gamma-linolenoyl-CoA + PPi ⇌ ATP + CoA + gamma-linolenate in the cytosol. MAR00401 (EC 6.2.1.3), encoded by ACSL4 or ACSBG1 or ACSL3 or ACSBG2 or SLC27A2 or ACSL1 or ACSL6 or ACSL5 or MEIKIN. PMID 8584017.
- AMP + dihomo-gamma-linolenoyl-CoA + PPi ⇌ ATP + CoA + dihomo-gamma-linolenate in the cytosol. MAR00405 (EC 6.2.1.3), encoded by ACSL4 or ACSBG1 or ACSL3 or ACSBG2 or SLC27A2 or ACSL1 or ACSL6 or ACSL5 or MEIKIN.
- AMP + arachidonyl-CoA + PPi ⇌ arachidonate + ATP + CoA in the cytosol. MAR00409 (EC 6.2.1.3), encoded by ACSL4 or ACSBG1 or ACSL3 or ACSBG2 or SLC27A2 or ACSL1 or ACSL6 or ACSL5 or MEIKIN. PMID 8584017, 12525535, 11889465.
- (7Z,10Z,13Z,16Z)-docosatetraenoyl-CoA + AMP + PPi ⇌ adrenic acid + ATP + CoA in the cytosol. MAR00413 (EC 6.2.1.3), encoded by ACSL4 or ACSBG1 or ACSL3 or ACSBG2 or SLC27A2 or ACSL1 or ACSL6 or ACSL5 or MEIKIN.
- (9Z,12Z,15Z,18Z)-TTA + ATP + CoA ⇌ (9Z,12Z,15Z,18Z)-tetracosatetraenoyl-CoA + AMP + PPi in the cytosol. MAR00417 (EC 6.2.1.3), encoded by ACSL4 or ACSBG1 or ACSL3 or ACSBG2 or SLC27A2 or ACSL1 or ACSL6 or ACSL5 or MEIKIN.
- (6Z,9Z,12Z,15Z,18Z)-TPA + ATP + CoA ⇌ (6Z,9Z,12Z,15Z,18Z)-tetracosapentaenoyl-CoA + AMP + PPi in the cytosol. MAR00421 (EC 6.2.1.3), encoded by ACSL4 or ACSBG1 or ACSL3 or ACSBG2 or SLC27A2 or ACSL1 or ACSL6 or ACSL5 or MEIKIN. PMID 10479480, 9784915, 10479480, 9784915.
- (4Z,7Z,10Z,13Z,16Z)-DPA + ATP + CoA ⇌ (4Z,7Z,10Z,13Z,16Z)-docosapentaenoyl-CoA + AMP + PPi in the cytosol. MAR00425 (EC 6.2.1.3), encoded by ACSL4 or ACSBG1 or ACSL3 or ACSBG2 or SLC27A2 or ACSL1 or ACSL6 or ACSL5 or MEIKIN.
- (11Z,14Z)-eicosadienoic acid + ATP + CoA ⇌ (11Z,14Z)-eicosadienoyl-CoA + AMP + PPi in the cytosol. MAR00429 (EC 6.2.1.3), encoded by ACSL4 or ACSBG1 or ACSL3 or ACSBG2 or SLC27A2 or ACSL1 or ACSL6 or ACSL5 or MEIKIN.
- (13Z,16Z)-docosadienoic acid + ATP + CoA ⇌ (13Z,16Z)-docosadienoyl-CoA + AMP + PPi in the cytosol. MAR00433 (EC 6.2.1.3), encoded by ACSL4 or ACSBG1 or ACSL3 or ACSBG2 or SLC27A2 or ACSL1 or ACSL6 or ACSL5 or MEIKIN.
- 10,13,16-docosatrienoyl-CoA + AMP + PPi ⇌ 10,13,16-docosatriynoic acid + ATP + CoA in the cytosol. MAR00437 (EC 6.2.1.3), encoded by ACSL4 or ACSBG1 or ACSL3 or ACSBG2 or SLC27A2 or ACSL1 or ACSL6 or ACSL5 or MEIKIN.